Organism: Mus musculus
Category: Metabolic

Summary
A triglyceride (TG, triacylglycerol, TAG, or triacylglyceride) is an ester derived from glycerol and three fatty acids. Triglycerides are the main constituents of body fat in humans and other animals, as well as vegetable fat. They are also present in the blood to enable the bidirectional transference of adipose fat and blood glucose from the liver, and are a major component of human skin oils (Wikipedia). De novo biosynthesis of triglycerides is also known as the phosphatidic acid pathway, and it is mainly associated with the liver and adipose tissue. All membrane-localized enzymes are coloured dark green in the image. First, dihydroxyacetone phosphate (or glycerone phosphate) from glycolysis is used by the cytosolic enzyme glycerol-3-phosphate dehydrogenase [NAD(+)] to synthesize sn-glycerol 3-phosphate. Second, the mitochondrial outer membrane enzyme glycerol-3-phosphate acyltransferase esterifies an acyl-group to the sn-1 position of sn-glycerol 3-phosphate to form 1-acyl-sn-glycerol 3-phosphate (lysophosphatidic acid or LPA). The next three steps are localized to the endoplasmic reticulum membrane. The enzyme 1-acyl-sn-glycerol-3-phosphate acyltransferase converts LPA into phosphatidic acid (1,2-diacyl-sn-glycerol 3-phosphate) by esterifying an acyl-group to the sn-2 position of the glycerol backbone. Next, magnesium-dependent phosphatidate phosphatase catalyzes the conversion of phosphatidic acid into diacylglycerol. Last, the enzyme diacylglycerol O-acyltransferase synthesizes triacylglycerol from diacylglycerol and a fatty acyl-CoA.

Reactions
1. NADH + Dihydroxyacetone phosphate + Hydrogen Ion => NAD + Glycerol 3-phosphate; catalysed by Glycerol-3-phosphate dehydrogenase [NAD(+)], cytoplasmic (Gpd1)
2. Oleoyl-CoA + Glycerol 3-phosphate => Coenzyme A + LPA(18:1(9Z)/0:0); catalysed by Glycerol-3-phosphate acyltransferase 1, mitochondrial (Gpam)
3. Transport: LPA(18:1(9Z)/0:0) [Mitochondrial Outer Membrane] => LPA(18:1(9Z)/0:0) [Endoplasmic Reticulum Membrane]
4. LPA(18:1(9Z)/0:0) + alpha-Linolenoyl-CoA => Coenzyme A + PA(18:1(9Z)/18:3(9Z,12Z,15Z)); catalysed by 1-acyl-sn-glycerol-3-phosphate acyltransferase beta (Agpat2)
5. Water + PA(18:1(9Z)/18:3(9Z,12Z,15Z)) => DG(18:1(9Z)/18:3(9Z,12Z,15Z)/0:0) + Phosphate; catalysed by Phosphatidate phosphatase LPIN1 (Lpin1)
6. Tetracosanoyl-CoA + DG(18:1(9Z)/18:3(9Z,12Z,15Z)/0:0) => Coenzyme A + TG(18:1(9Z)/18:3(9Z,12Z,15Z)/24:0); catalysed by Diacylglycerol O-acyltransferase 1 (Dgat1)

Linked pathways
Glycolysis via Dihydroxyacetone phosphate

Proteins
Diacylglycerol O-acyltransferase 1 (Dgat1, Q9Z2A7); Glycerol-3-phosphate acyltransferase 1, mitochondrial (Gpam, Q61586); Phosphatidate phosphatase LPIN1 (Lpin1, Q91ZP3); 1-acyl-sn-glycerol-3-phosphate acyltransferase beta (Agpat2, Q8K3K7); Glycerol-3-phosphate dehydrogenase [NAD(+)], cytoplasmic (Gpd1, P13707)

Metabolites
Coenzyme A; DG(18:1(9Z)/18:3(9Z,12Z,15Z)/0:0); Dihydroxyacetone phosphate; Glycerol 3-phosphate; Hydrogen Ion; LPA(18:1(9Z)/0:0); NAD; NADH; Oleoyl-CoA; PA(18:1(9Z)/18:3(9Z,12Z,15Z)); Phosphate; TG(18:1(9Z)/18:3(9Z,12Z,15Z)/24:0); Tetracosanoyl-CoA; Water; alpha-Linolenoyl-CoA

Pathway: De Novo Triacylglycerol Biosynthesis TG(18:1(9Z)/18:3(9Z,12Z,15Z)/24:0) (SMP0066453, PW067463)